Cell Envelope Biosynthesis in an organism or community that the file does not name
Subsystem of E. coli iJR904 (bioasp/meneco-pp), a genome-scale metabolic model of an organism or community that the file does not name. It holds 82 reactions.
The model file names no subsystems; reactions are grouped by the subsystem or pathway that their identifiers have in BiGG, VMH, KEGG or MetaCyc, so a group may be only a fragment of its pathway.

1. 3-hydroxyacyl-[acyl-carrier-protein] dehydratase (n-C14:0) (3HAD140), EC 2.3.1.-, 2.3.1.85, 2.3.1.86
   (R)-3-Hydroxytetradecanoyl-[acyl-carrier protein] → Trans-Tetradec-2-enoyl-[acyl-carrier protein] + H2O  (cytosol)

2. Enoyl-[acyl-carrier-protein] reductase (NADH) (n-C14:0) (EAR140x), EC 2.3.1.-
   H+ + NADH + Trans-Tetradec-2-enoyl-[acyl-carrier protein] → NAD+ + Myristoyl-ACP (n-C14:0ACP)  (cytosol)

3. 3-oxoacyl-[acyl-carrier-protein] synthase (n-C16:0) (3OAS160), EC 2.3.1.86
   H+ + Malonyl-[acyl-carrier protein] + Myristoyl-ACP (n-C14:0ACP) → CO2 + ACP + 3-Oxohexadecanoyl-[acyl-carrier protein]  (cytosol)

4. Acyl-[acyl-carrier-protein] synthetase (n-C14:0) (AACPS1), EC 6.2.1.20
   ACP + ATP C10H12N5O13P3 + Tetradecanoate (n-C14:0) → Diphosphate + Myristoyl-ACP (n-C14:0ACP) + AMP C10H12N5O7P  (cytosol)

5. Fatty-acyl-ACP hydrolase (FA140ACPHi), EC 3.1.2.14
   H2O + Myristoyl-ACP (n-C14:0ACP) → H+ + Tetradecanoate (n-C14:0) + ACP  (cytosol)

6. Acyl-[acyl-carrier-protein] synthetase  (n-C14:1) (AACPS2), EC 6.2.1.20
   ACP + ATP C10H12N5O13P3 + Tetradecenoate (n-C14:1) → Cis-tetradec-7-enoyl-[acyl-carrier protein] (n-C14:1) + Diphosphate + AMP C10H12N5O7P  (cytosol)

7. 3-oxoacyl-[acyl-carrier-protein] synthase (n-C16:1) (3OAS161), EC 2.3.1.41
   H+ + Malonyl-[acyl-carrier protein] + Cis-tetradec-7-enoyl-[acyl-carrier protein] (n-C14:1) → CO2 + 3-oxo-cis-palm-9-eoyl-[acyl-carrier protein] + ACP  (cytosol)

8. Acyl-[acyl-carrier-protein] synthetase  (n-C16:0) (AACPS3), EC 6.2.1.20
   ACP + ATP C10H12N5O13P3 + Hexadecanoate (n-C16:0) → Palmitoyl-ACP (n-C16:0ACP) + Diphosphate + AMP C10H12N5O7P  (cytosol)

9. 3-oxoacyl-[acyl-carrier-protein] synthase (n-C18:0) (3OAS180), EC 2.3.1.41
   H+ + Malonyl-[acyl-carrier protein] + Palmitoyl-ACP (n-C16:0ACP) → CO2 + 3-Oxooctadecanoyl-[acyl-carrier protein] + ACP  (cytosol)

10. 3-oxoacyl-[acyl-carrier-protein] reductase (n-C18:0) (3OAR180), EC 1.1.1.100
   3-Oxooctadecanoyl-[acyl-carrier protein] + H+ + NADPH ⇌ (R)-3-Hydroxyoctadecanoyl-[acyl-carrier protein] + NADP+  (cytosol)

11. 3-hydroxyacyl-[acyl-carrier-protein] dehydratase (n-C18:0) (3HAD180), EC 2.3.1.-, 4.2.1.-, 4.2.1.61
   (R)-3-Hydroxyoctadecanoyl-[acyl-carrier protein] → Trans-octadec-2-enoyl-[acyl-carrier protein] + H2O  (cytosol)

12. Enoyl-[acyl-carrier-protein] reductase (NADH) (n-C18:0) (EAR180x), EC 1.3.1.9
   H+ + NADH + Trans-octadec-2-enoyl-[acyl-carrier protein] → NAD+ + Octadecanoyl-ACP (n-C18:0ACP)  (cytosol)

13. Acyl-[acyl-carrier-protein] synthetase  (n-C18:0) (AACPS6), EC 6.2.1.20
   ACP + ATP C10H12N5O13P3 + Octadecanoate (n-C18:0) → Diphosphate + AMP C10H12N5O7P + Octadecanoyl-ACP (n-C18:0ACP)  (cytosol)

14. Acyl-[acyl-carrier-protein] synthetase  (n-C10:0) (AACPS8), EC 6.2.1.20
   ACP + ATP C10H12N5O13P3 + Decanoate (n-C10:0) → Decanoyl-ACP (n-C10:0ACP) + Diphosphate + AMP C10H12N5O7P  (cytosol)

15. Fatty-acyl-ACP hydrolase (FA100ACPHi), EC 3.1.2.21
   Decanoyl-ACP (n-C10:0ACP) + H2O → H+ + ACP + Decanoate (n-C10:0)  (cytosol)

16. Acyl-[acyl-carrier-protein] synthetase  (n-C8:0) (AACPS9), EC 6.2.1.
   ACP + ATP C10H12N5O13P3 + Octanoate (n-C8:0) → Octanoyl-ACP (n-C8:0ACP) + Diphosphate + AMP C10H12N5O7P  (cytosol)

17. 3-hydroxyacyl-[acyl-carrier-protein] dehydratase (n-C14:1) (3HAD141), EC 4.2.1.61
   (R)-3-hydroxy-cis-myristol-7-eoyl-[acyl-carrier protein] → H2O + Trans-3-cis-7-myristoleoyl-[acyl-carrier protein]  (cytosol)

18. Enoyl-[acyl-carrier-protein] reductase (NADH) (n-C14:1) (EAR141x), EC 1.3.1.9
   H+ + NADH + Trans-3-cis-7-myristoleoyl-[acyl-carrier protein] → Cis-tetradec-7-enoyl-[acyl-carrier protein] (n-C14:1) + NAD+  (cytosol)

19. 3-hydroxyacyl-[acyl-carrier-protein] dehydratase (n-C16:1) (3HAD161), EC 4.2.1.61
   (R)-3-hydroxy-cis-palm-9-eoyl-[acyl-carrier protein] → H2O + Trans-3-cis-9-palmitoleoyl-[acyl-carrier protein]  (cytosol)

20. Enoyl-[acyl-carrier-protein] reductase (NADH) (n-C16:1) (EAR161x), EC 1.3.1.9
   H+ + NADH + Trans-3-cis-9-palmitoleoyl-[acyl-carrier protein] → Cis-hexadec-9-enoyl-[acyl-carrier protein] (n-C16:1) + NAD+  (cytosol)

21. Fatty-acyl-ACP hydrolase (FA161ACPHi), EC 3.1.2.14
   H2O + Cis-hexadec-9-enoyl-[acyl-carrier protein] (n-C16:1) → H+ + Hexadecenoate (n-C16:1) + ACP  (cytosol)

22. 3-oxoacyl-[acyl-carrier-protein] reductase (n-C10:0) (3OAR100), EC 1.1.1.100, 2.3.1.-, 2.3.1.85
   3-Oxodecanoyl-[acyl-carrier protein] + H+ + NADPH ⇌ NADP+ + (R)-3-Hydroxydecanoyl-[acyl-carrier protein]  (cytosol)

23. 3-oxoacyl-[acyl-carrier-protein] reductase (n-C12:0) (3OAR120), EC 1.1.1.100, 2.3.1.-, 2.3.1.85
   3-Oxododecanoyl-[acyl-carrier protein] + H+ + NADPH ⇌ NADP+ + (R)-3-Hydroxydodecanoyl-[acyl-carrier protein]  (cytosol)

24. 3-hydroxyacyl-[acyl-carrier-protein] dehydratase (n-C12:0) (3HAD120), EC 2.3.1.-, 2.3.1.85, 2.3.1.86
   (R)-3-Hydroxydodecanoyl-[acyl-carrier protein] → Trans-Dodec-2-enoyl-[acyl-carrier protein] + H2O  (cytosol)

25. Enoyl-[acyl-carrier-protein] reductase (NADPH) (n-C12:0) (EAR120y), EC 2.3.1.86
   H+ + NADPH + Trans-Dodec-2-enoyl-[acyl-carrier protein] → NADP+ + Dodecanoyl-ACP (n-C12:0ACP)  (cytosol)

26. 3-oxoacyl-[acyl-carrier-protein] synthase (n-C14:0) (3OAS140), EC 2.3.1.86
   Dodecanoyl-ACP (n-C12:0ACP) + H+ + Malonyl-[acyl-carrier protein] → CO2 + ACP + 3-Oxotetradecanoyl-[acyl-carrier protein]  (cytosol)

27. Fatty-acyl-ACP hydrolase (FA120ACPHi), EC 3.1.2.21
   Dodecanoyl-ACP (n-C12:0ACP) + H2O → Dodecanoate (n-C12:0) + H+ + ACP  (cytosol)

28. 3-oxoacyl-[acyl-carrier-protein] reductase (n-C12:1) (3OAR121), EC 1.1.1.100
   3-oxo-cis-dodec-5-enoyl-[acyl-carrier protein] + H+ + NADPH → NADP+ + (R)-3-hydroxy-cis-dodec-5-enoyl-[acyl-carrier protein]  (cytosol)

29. 3-oxoacyl-[acyl-carrier-protein] reductase (n-C18:1) (3OAR181), EC 1.1.1.100
   3-oxo-cis-vacc-11-enoyl-[acyl-carrier protein] + H+ + NADPH → NADP+ + (R)-3-hydroxy-cis-vacc-11-enoyl-[acyl-carrier protein]  (cytosol)

30. 3-hydroxyacyl-[acyl-carrier-protein] dehydratase (n-C18:1) (3HAD181), EC 4.2.1.61
   (R)-3-hydroxy-cis-vacc-11-enoyl-[acyl-carrier protein] → H2O + Trans-3-cis-11-vacceoyl-[acyl-carrier protein]  (cytosol)

31. Enoyl-[acyl-carrier-protein] reductase (NADPH) (n-C18:1) (EAR181y), EC 1.3.1.10
   H+ + NADPH + Trans-3-cis-11-vacceoyl-[acyl-carrier protein] → Cis-octadec-11-enoyl-[acyl-carrier protein] (n-C18:1) + NADP+  (cytosol)

32. 3-oxoacyl-[acyl-carrier-protein] reductase (n-C4:0) (3OAR40), EC 1.1.1.100
   Acetoacetyl-ACP + H+ + NADPH ⇌ NADP+ + (3R)-3-Hydroxyacyl-[acyl-carrier protein]  (cytosol)

33. 3-hydroxyacyl-[acyl-carrier-protein] dehydratase (n-C4:0) (3HAD40), EC 4.2.1.58
   (3R)-3-Hydroxyacyl-[acyl-carrier protein] → H2O + But-2-enoyl-[acyl-carrier protein]  (cytosol)

34. Enoyl-[acyl-carrier-protein] reductase (NADH) (n-C4:0) (EAR40x), EC 2.3.1.-
   But-2-enoyl-[acyl-carrier protein] + H+ + NADH → Butyryl-ACP (n-C4:0ACP) + NAD+  (cytosol)

35. Enoyl-[acyl-carrier-protein] reductase (NADPH) (n-C4:0) (EAR40y), EC 2.3.1.86
   But-2-enoyl-[acyl-carrier protein] + H+ + NADPH → NADP+ + Butyryl-ACP (n-C4:0ACP)  (cytosol)

36. 3-oxoacyl-[acyl-carrier-protein] reductase (n-C6:0) (3OAR60), EC 1.1.1.100, 2.3.1.-, 2.3.1.85
   3-Oxohexanoyl-[acyl-carrier protein] + H+ + NADPH ⇌ NADP+ + (R)-3-Hydroxyhexanoyl-[acyl-carrier protein]  (cytosol)

37. 3-hydroxyacyl-[acyl-carrier-protein] dehydratase (n-C6:0) (3HAD60), EC 2.3.1.-, 2.3.1.85, 2.3.1.86
   (R)-3-Hydroxyhexanoyl-[acyl-carrier protein] → Trans-Hex-2-enoyl-[acyl-carrier protein] + H2O  (cytosol)

38. 3-oxoacyl-[acyl-carrier-protein] synthase (n-C8:0) (3OAS80), EC 2.3.1.86
   H+ + Hexanoyl-ACP (n-C6:0ACP) + Malonyl-[acyl-carrier protein] → CO2 + ACP + 3-Oxooctanoyl-[acyl-carrier protein]  (cytosol)

39. 3-oxoacyl-[acyl-carrier-protein] reductase (n-C8:0) (3OAR80), EC 1.1.1.100, 2.3.1.-, 2.3.1.85
   3-Oxooctanoyl-[acyl-carrier protein] + H+ + NADPH ⇌ NADP+ + (R)-3-Hydroxyoctanoyl-[acyl-carrier protein]  (cytosol)

40. Enoyl-[acyl-carrier-protein] reductase (NADPH) (n-C12:1) (EAR121y), EC 1.3.1.10
   H+ + NADPH + Trans-3-cis-5-dodecenoyl-[acyl-carrier protein] → NADP+ + Cis-dodec-5-enoyl-[acyl-carrier protein] (n-C12:1)  (cytosol)

41. 3-oxoacyl-[acyl-carrier-protein] synthase (n-C14:1) (3OAS141), EC 2.3.1.41
   Cis-dodec-5-enoyl-[acyl-carrier protein] (n-C12:1) + H+ + Malonyl-[acyl-carrier protein] → CO2 + 3-oxo-cis-myristol-7-eoyl-[acyl-carrier protein] + ACP  (cytosol)

42. Enoyl-[acyl-carrier-protein] reductase (NADPH) (n-C8:0) (EAR80y), EC 2.3.1.86
   H+ + NADPH + Trans-Oct-2-enoyl-[acyl-carrier protein] → NADP+ + Octanoyl-ACP (n-C8:0ACP)  (cytosol)

43. Fatty-acid-CoA thioesterase (tetradecenoate) (FACOAE141)
   H2O + Tetradecenoyl-CoA (n-C14:1CoA) → H+ + Tetradecenoate (n-C14:1) + CoA  (cytosol)

44. Fatty-acid-CoA thioesterase (hexanoate) (FACOAE60)
   H2O + Hexanoyl-CoA (n-C6:0CoA) → Hexanoate (n-C6:0) + H+ + CoA  (cytosol)

45. Fatty-acid-CoA ligase (decanoate transport via vectoral Co-A coupling) (FACOAL100t2pp)
   ATP C10H12N5O13P3 [cytosol] + CoA [cytosol] + Decanoate (n-C10:0) [periplasm] + H+ [periplasm] → H+ [cytosol] + Decanoyl-CoA (n-C10:0CoA) [cytosol] + Diphosphate [cytosol] + AMP C10H12N5O7P [cytosol]

46. Fatty-acid-CoA thioesterase (decanoate) (FACOAE100), EC 3.1.2.2
   Decanoyl-CoA (n-C10:0CoA) + H2O → H+ + CoA + Decanoate (n-C10:0)  (cytosol)

47. Fatty-acid-CoA ligase (dodecanoate transport via vectoral Co-A coupling) (FACOAL120t2pp)
   ATP C10H12N5O13P3 [cytosol] + CoA [cytosol] + Dodecanoate (n-C12:0) [periplasm] + H+ [periplasm] → H+ [cytosol] + Diphosphate [cytosol] + AMP C10H12N5O7P [cytosol] + Dodecanoyl-CoA (n-C12:0CoA) [cytosol]

48. Fatty-acid-CoA thioesterase (dodecanoate) (FACOAE120), EC 3.1.2.2
   Dodecanoyl-CoA (n-C12:0CoA) + H2O → Dodecanoate (n-C12:0) + H+ + CoA  (cytosol)

49. Fatty-acid-CoA ligase (hexadecanoate transport via vectoral Co-A coupling) (FACOAL160t2pp)
   ATP C10H12N5O13P3 [cytosol] + CoA [cytosol] + H+ [periplasm] + Hexadecanoate (n-C16:0) [periplasm] → H+ [cytosol] + Palmitoyl-CoA (n-C16:0CoA) [cytosol] + Diphosphate [cytosol] + AMP C10H12N5O7P [cytosol]

50. Fatty-acid-CoA thioesterase (hexadecanoate) (FACOAE160), EC 3.1.2.2, 3.1.2.22
   H2O + Palmitoyl-CoA (n-C16:0CoA) → H+ + Hexadecanoate (n-C16:0) + CoA  (cytosol)

51. Fatty-acid-CoA ligase (hexadecenoate transport via vectoral Co-A coupling) (FACOAL161t2pp)
   ATP C10H12N5O13P3 [cytosol] + CoA [cytosol] + H+ [periplasm] + Hexadecenoate (n-C16:1) [periplasm] → H+ [cytosol] + Hexadecenoyl-CoA (n-C16:1CoA) [cytosol] + Diphosphate [cytosol] + AMP C10H12N5O7P [cytosol]

52. Fatty-acid-CoA thioesterase (hexadecenoate) (FACOAE161)
   H2O + Hexadecenoyl-CoA (n-C16:1CoA) → H+ + Hexadecenoate (n-C16:1) + CoA  (cytosol)

53. Fatty-acid-CoA ligase (octadecanoate transport via vectoral Co-A coupling) (FACOAL180t2pp)
   ATP C10H12N5O13P3 [cytosol] + CoA [cytosol] + H+ [periplasm] + Octadecanoate (n-C18:0) [periplasm] → Stearoyl-CoA (n-C18:0CoA) [cytosol] + H+ [cytosol] + Diphosphate [cytosol] + AMP C10H12N5O7P [cytosol]

54. Fatty-acid-CoA ligase (octadecenoate transport via vectoral Co-A coupling) (FACOAL181t2pp)
   ATP C10H12N5O13P3 [cytosol] + CoA [cytosol] + H+ [periplasm] + Octadecenoate (n-C18:1) [periplasm] → H+ [cytosol] + Octadecenoyl-CoA (n-C18:1CoA) [cytosol] + Diphosphate [cytosol] + AMP C10H12N5O7P [cytosol]

55. Fatty-acid-CoA thioesterase (octadecenoate) (FACOAE181)
   H2O + Octadecenoyl-CoA (n-C18:1CoA) → H+ + Octadecenoate (n-C18:1) + CoA  (cytosol)

56. Fatty-acid-CoA ligase (octanoate transport via vectoral Co-A coupling) (FACOAL80t2pp)
   ATP C10H12N5O13P3 [cytosol] + CoA [cytosol] + H+ [periplasm] + Octanoate (n-C8:0) [periplasm] → Octanoyl-CoA (n-C8:0CoA) [cytosol] + H+ [cytosol] + Diphosphate [cytosol] + AMP C10H12N5O7P [cytosol]

57. Glucosamine-1-phosphate N-acetyltransferase (G1PACT), EC 2.3.1.157, 2.3.1.4
   Acetyl-CoA + D-Glucosamine 1-phosphate → H+ + N-Acetyl-D-glucosamine 1-phosphate + CoA  (cytosol)

58. UDP-N-acetylglucosamine diphosphorylase (UAGDP), EC 2.7.7.23
   N-Acetyl-D-glucosamine 1-phosphate + H+ + UTP C9H11N2O15P3 → UDP-N-acetyl-D-glucosamine + Diphosphate  (cytosol)

59. UDP-N-acetylglucosamine:undecaprenylphosphate N-acetylglucosamine -1-phosphate transferase (ACGAMT)
   UDP-N-acetyl-D-glucosamine + Undecaprenyl phosphate → Undecaprenyl diphospho N-acetyl-glucosamine + UMP C9H11N2O9P  (cytosol)

60. UDP-N-acetylglucosamine 1-carboxyvinyltransferase (UAGCVT), EC 2.5.1.7
   Phosphoenolpyruvate + UDP-N-acetyl-D-glucosamine → UDP-N-acetyl-3-O-(1-carboxyvinyl)-D-glucosamine + Phosphate  (cytosol)

61. GDP-4-dehydro-6-deoxy-D-mannose epimerase (GDMANE), EC 5
   GDP-4-dehydro-6-deoxy-D-mannose → GDP-4-oxo-L-fucose  (cytosol)

62. GDP-4-oxo-L-fucose reductase (GOFUCR), EC 1.1.1.271
   GDP-4-oxo-L-fucose + H+ + NADPH → NADP+ + GDP-L-fucose  (cytosol)

63. Glutamine-fructose-6-phosphate transaminase (GF6PTA), EC 2.6.1.16
   D-Fructose 6-phosphate + gln-L → glu-L + D-Glucosamine 6-phosphate  (cytosol)

64. Glutamate racemase (GLUR), EC 5.1.1.3
   glu-D ⇌ glu-L  (cytosol)

65. DTDP-4-amino-4,6-dideoxy-D-glucose transaminase (TDPAGTA), EC 2.6.1.59
   DTDP-4-dehydro-6-deoxy-D-glucose + glu-L → 2-Oxoglutarate + DTDP-4-amino-4,6-dideoxy-D-galactose  (cytosol)

66. DTDP-4-amino-4,6-dideoxy-D-glucose acetyltransferase (TDPADGAT), EC 2.3.1.210
   Acetyl-CoA + DTDP-4-amino-4,6-dideoxy-D-galactose → H+ + CoA + DTDP-4-acetamido-4,6-dideoxy-D-galactose  (cytosol)

67. DTDP-N-4-acetamido-4,6-dideoxy-D-galactose transferase (AADDGT), EC 2.4.1.325
   DTDP-4-acetamido-4,6-dideoxy-D-galactose + Undecaprenyl-diphospho-N-acetylglucosamine-N-acetylmannosaminuronate → H+ + DTDP C10H13N2O11P2 + Undecaprenyl-diphospho N-acetylglucosamine-N-acetylmannosaminuronate-N-acetamido-4,6-dideoxy-D-galactose  (cytosol)

68. Myo-inositol 1-phosphatase (MI1PP), EC 3.1.3.25
   H2O + mi1p-D → Myo-Inositol + Phosphate  (cytosol)

69. Trans-2-decenoyl-ACP isomerase (T2DECAI)
   Trans-Dec-2-enoyl-[acyl-carrier protein] ⇌ Cis-dec-3-enoyl-[acyl-carrier protein] (n-C10:1)  (cytosol)

70. DTDP-4-dehydrorhamnose 3,5-epimerase (TDPDRE), EC 5.1.3.13
   DTDP-4-dehydro-6-deoxy-D-glucose → DTDP-4-dehydro-6-deoxy-L-mannose  (cytosol)

71. UDP-N-acetylmuramoyl-L-alanyl-D-glutamyl-meso-2,6-diaminopimelate synthetase (UAAGDS), EC 6.3.2.13
   Meso-2,6-Diaminoheptanedioate + ATP C10H12N5O13P3 + UDP-N-acetylmuramoyl-L-alanyl-D-glutamate → ADP C10H12N5O10P2 + H+ + UDP-N-acetylmuramoyl-L-alanyl-D-gamma-glutamyl-meso-2,6-diaminopimelate + Phosphate  (cytosol)

72. UDP-N-acetylmuramoyl-L-alanyl-D-glutamyl-meso-2,6-diaminopimeloyl-D-alanyl-D-alanine synthetase (UGMDDS), EC 6.3.2.10
   D-Alanyl-D-alanine + ATP C10H12N5O13P3 + UDP-N-acetylmuramoyl-L-alanyl-D-gamma-glutamyl-meso-2,6-diaminopimelate → ADP C10H12N5O10P2 + H+ + Phosphate + UDP-N-acetylmuramoyl-L-alanyl-D-glutamyl-meso-2,6-diaminopimeloyl-D-alanyl-D-alanine  (cytosol)

73. Phospho-N-acetylmuramoyl-pentapeptide-transferase (meso-2,6-diaminopimelate) (PAPPT3), EC 2.7.8.13
   Undecaprenyl phosphate + UDP-N-acetylmuramoyl-L-alanyl-D-glutamyl-meso-2,6-diaminopimeloyl-D-alanyl-D-alanine → Undecaprenyl-diphospho-N-acetylmuramoyl-L-alanyl-D-glutamyl-meso-2,6-diaminopimeloyl-D-alanyl-D-alanine + UMP C9H11N2O9P  (cytosol)

74. UDP-N-acetyl-D-mannosamine oxidoreductase (UACMAMO), EC 1.1.1.336
   H2O + 2 NAD+ + UDP-N-acetyl-D-mannosamine → 3 H+ + UDP-N-acetyl-D-mannosaminouronate + 2 NADH  (cytosol)

75. UDP-N-acetylmuramoyl-L-alanine synthetase (UAMAS), EC 6.3.2.8
   ala-L + ATP C10H12N5O13P3 + UDP-N-acetylmuramate → ADP C10H12N5O10P2 + H+ + Phosphate + UDP-N-acetylmuramoyl-L-alanine  (cytosol)

76. Undecaprenyl-diphosphatase (UDCPDP)
   H2O + Undecaprenyl diphosphate → H+ + Undecaprenyl phosphate + Phosphate  (cytosol)

77. Undecaprenyl-diphosphatase (periplasm) (UDCPDPpp)
   H2O + Undecaprenyl diphosphate → Phosphate + Undecaprenyl phosphate + H+  (periplasm)

78. UDPgalactopyranose mutase (UDPGALM), EC 5.4.99.9
   UDPgalactose → UDP-D-galacto-1,4-furanose  (cytosol)

79. UDPglucose 6-dehydrogenase (UDPGD), EC 1.1.1.22
   H2O + 2 NAD+ + UDPglucose → 3 H+ + UDP-D-glucuronate + 2 NADH  (cytosol)

80. GDP-mannose mannosyl hydrolase (GDPMNH)
   GDP-D-mannose + H2O → H+ + D-Mannose + GDP C10H12N5O11P2  (cytosol)

81. GDP-mannose phyrophosphatase (GDPMNP), EC 3.6.1.-, 3.6.1.21
   GDP-D-mannose + H2O → D-Mannose 1-phosphate + 2 H+ + GMP C10H12N5O8P  (cytosol)

82. Mannose-1-phosphate guanylyltransferase (GDP) (MAN1PT2), EC 2.7.7.22
   GDP C10H12N5O11P2 + H+ + D-Mannose 1-phosphate → Phosphate + GDP-D-mannose  (cytosol)